KBase model GCF_000178975.2: Porphyrin and chlorophyll metabolism
Organism: Granulicella tundricola MP5ACTX9
35 reactions and 24 genes.
The model file names no subsystems; reactions are grouped by the subsystem or pathway that their identifiers have in BiGG, VMH, KEGG or MetaCyc, so a group may be only a fragment of its pathway.

1. Uroporphyrinogen I carboxy-lyase (rxn03384_c0), EC 4.1.1.37
   4 H+ + UroporphyrinogenI ⇌ 4 CO2 + CoproporphyrinogenI  (cytosol)
   Genes: ACIX9_RS16715
   KEGG R04972

2. S-Adenosyl-L-methionine:precorrin-4 C20-methyltransferase (rxn02775_c0), EC 2.1.1.130
   S-Adenosyl-L-methionine + Precorrin 2 ⇌ S-Adenosyl-homocysteine + H+ + Precorrin 3A  (cytosol)
   Genes: ACIX9_RS21205
   KEGG R03948

3. Precorrin 5 <=> Precorrin 6X (rxn03534_c0), EC 2.1.1.152
   H2O + S-Adenosyl-L-methionine + Precorrin 5 ⇌ S-Adenosyl-homocysteine + Acetate + 2 H+ + Precorrin 6A  (cytosol)
   Genes: ACIX9_RS21230
   KEGG R05219

4. cobalt-precorrin-4 methyltransferase (rxn04048_c0), EC 2.1.1.133
   S-Adenosyl-L-methionine + Cobalt-precorrin 4 ⇌ S-Adenosyl-homocysteine + H+ + Cobalt-precorrin 5  (cytosol)
   Genes: ACIX9_RS21220
   KEGG R05810

5. S-adenosyl-L-methionine:precorrin-4 C11 methyltransferase (rxn03514_c0), EC 2.1.1.133
   S-Adenosyl-L-methionine + Precorrin 4 ⇌ S-Adenosyl-homocysteine + H+ + Precorrin 5  (cytosol)
   Genes: ACIX9_RS21220
   KEGG R05181

6. S-Adenosyl-L-methionine:precorrin-3B C17-methyltransferase (rxn03513_c0), EC 2.1.1.131
   S-Adenosyl-L-methionine + Precorrin 3B ⇌ S-Adenosyl-homocysteine + 2 H+ + Precorrin 4  (cytosol)
   Genes: ACIX9_RS21205
   KEGG R05180

7. precorrin-3B C17-methyltransferase (rxn04047_c0), EC 2.1.1.131
   S-Adenosyl-L-methionine + Cobalt-precorrin 3 ⇌ S-Adenosyl-homocysteine + Cobalt-precorrin 4  (cytosol)
   Genes: ACIX9_RS21205
   KEGG R05809

8. 5-aminolevulinate hydro-lyase (adding 5-aminolevulinate and cyclizing; porphobilinogen-forming) (rxn00029_c0), EC 4.2.1.24
   2 5-Aminolevulinate → 2 H2O + H+ + Porphobilinogen  (cytosol)
   Genes: ACIX9_RS00085
   KEGG R00036

9. porphobilinogen:(4-[2-carboxyethyl]-3-[carboxymethyl]pyrrol-2-yl)methyltransferase (hydrolysing) (rxn00060_c0), EC 2.5.1.61, 4.3.1.8
   H2O + 4 Porphobilinogen → 4 NH3 + Hydroxymethylbilane  (cytosol)
   Genes: ACIX9_RS11105
   KEGG R00084

10. Hydroxymethylbilane hydro-lyase(cyclizing) (rxn02264_c0), EC 4.2.1.75
   Hydroxymethylbilane ⇌ H2O + UroporphyrinogenIII  (cytosol)
   Genes: ACIX9_RS08005
   KEGG R03165

11. Uroporphyrinogen-III carboxy-lyase (rxn02288_c0), EC 4.1.1.37
   4 H+ + UroporphyrinogenIII ⇌ 4 CO2 + CoproporphyrinogenIII  (cytosol)
   Genes: ACIX9_RS16715
   KEGG R03197

12. Coproporphyrinogen:oxygen oxidoreductase(decarboxylating) (rxn02303_c0), EC 1.3.3.3
   O2 + 2 H+ + CoproporphyrinogenIII → 2 H2O + 2 CO2 + ProtoporphyrinogenIX  (cytosol)
   KEGG R03220

13. Protoporphyrinogen-IX:oxygen oxidoreductase (rxn02304_c0), EC 1.3.3.4
   3 O2 + 2 ProtoporphyrinogenIX ⇌ 6 H2O + 2 Protoporphyrin  (cytosol)
   Genes: ACIX9_RS17195
   KEGG R03222

14. protoheme ferro-lyase (protoporphyrin-forming) (rxn00224_c0), EC 4.99.1.1
   Protoporphyrin + Fe2+ ⇌ Heme + 2 H+  (cytosol)
   Genes: ACIX9_RS17190
   KEGG R00310

15. protoheme IX farnesyltransferase (rxn08707_c0), EC 2.5.1.-
   H2O + Heme + Farnesyldiphosphate ⇌ PPi + H+ + hemeO  (cytosol)
   Genes: ACIX9_RS13240
   KEGG R07411

16. L-threonine-O-3-phosphate carboxy-lyase (rxn04385_c0), EC 4.1.1.81
   H+ + L-Threonine phosphate → CO2 + (R)-1-Aminopropan-2-yl phosphate  (cytosol)
   Genes: ACIX9_RS10190
   KEGG R06530

17. adenosylcobyric acid:(R)-1-aminopropan-2-yl phosphate ligase (rxn04384_c0), EC 6.3.1.10
   ATP + (R)-1-Aminopropan-2-yl phosphate + Adenosylcobyric acid ⇌ ADP + Phosphate + H+ + Adenosyl cobinamide phosphate  (cytosol)
   Genes: ACIX9_RS10185
   KEGG R06529

18. Adenosyl cobinamide kinase (rxn03536_c0), EC 2.7.1.156
   ATP + Adenosyl cobinamide ⇌ ADP + H+ + Adenosyl cobinamide phosphate  (cytosol)
   Genes: ACIX9_RS10145
   KEGG R05221

19. Adenosyl cobinamide phosphate guanyltransferase (rxn03537_c0), EC 2.7.7.62
   GTP + Adenosyl cobinamide phosphate ⇌ PPi + H+ + Adenosylcobinamide-GDP  (cytosol)
   Genes: ACIX9_RS10145
   KEGG R05222

20. Adenosylcobalamin 5'-phosphate synthase (rxn03538_c0), EC 2.7.8.26
   alpha-Ribazole + Adenosylcobinamide-GDP ⇌ H+ + GMP + Calomide  (cytosol)
   Genes: ACIX9_RS10160
   KEGG R05223

21. rxn04413 (rxn04413_c0), EC 2.7.1.156
   GTP + Adenosyl cobinamide ⇌ GDP + H+ + Adenosyl cobinamide phosphate  (cytosol)
   Genes: ACIX9_RS10145
   KEGG R06558

22. (S)-4-Amino-5-oxopentanoate 4,5-aminomutase (rxn01629_c0), EC 5.4.3.8
   5-Aminolevulinate ⇌ L-Glutamate1-semialdehyde  (cytosol)
   Genes: ACIX9_RS17800
   KEGG R02272

23. L-glutamate-semialdehyde: NADP+ oxidoreductase(L-glutamyl-tRNA(Glu)-forming) (rxn06591_c0), EC 1.2.1.70
   NADPH + H+ + L-Glutamyl-tRNA-Glu ⇌ NADP + L-Glutamate1-semialdehyde + tRNA-Glu  (cytosol)
   Genes: ACIX9_RS11140
   KEGG R04109

24. L-Glutamate:tRNA(Glu) ligase (AMP-forming) (rxn06937_c0), EC 6.1.1.17, 6.1.1.24
   ATP + L-Glutamate + tRNA-Glu → PPi + AMP + H+ + L-Glutamyl-tRNA-Glu  (cytosol)
   Genes: ACIX9_RS05550
   KEGG R05578

25. adenosylcobyric acid synthase (glutamine-hydrolysing) (rxn03540_c0), EC 6.3.5.10
   4 H2O + 4 ATP + 4 L-Glutamine + Adenosyl cobyrinate diamide ⇌ 4 ADP + 4 Phosphate + 4 L-Glutamate + 4 H+ + Adenosylcobyric acid  (cytosol)
   Genes: ACIX9_RS10180
   KEGG R05225

26. adenosylcobyric acid:(R)-1-aminopropan-2-ol ligase (ADP-forming) (rxn05054_c0), EC 6.3.1.10
   ATP + 1-Aminopropan-2-ol + Adenosylcobyric acid ⇌ ADP + Phosphate + H+ + Adenosyl cobinamide  (cytosol)
   Genes: ACIX9_RS10185
   KEGG R07302

27. precorrin-8X methylmutase (rxn04052_c0), EC 5.4.1.2, 5.4.99.60
   2 H+ + Cobalt-precorrin 8 ⇌ Cobyrinate  (cytosol)
   Genes: ACIX9_RS21200
   KEGG R05814

28. cob(II)yrinic acid-a,c-diamide:FMN oxidoreductase (rxn11650_c0), EC 1.16.8.1
   FMNH2 + 2 Cob(II)yrinate diamide ⇌ FMN + 3 H+ + 2 Cob(I)yrinate diamide  (cytosol)
   Genes: ACIX9_RS13075
   KEGG R05218

29. Nicotinate-nucleotide:dimethylbenzimidazole phospho-D-ribosyltransferase (rxn02897_c0), EC 2.4.2.21
   Nicotinate ribonucleotide + Dimethylbenzimidazole ⇌ H+ + Niacin + alpha-Ribazole 5'-phosphate  (cytosol)
   Genes: ACIX9_RS10155
   KEGG R04148

30. alpha-ribazole 5-phosphate phosphatase (rxn03150_c0), EC 3.1.3.73
   H2O + alpha-Ribazole 5'-phosphate → Phosphate + alpha-Ribazole  (cytosol)
   Genes: ACIX9_RS23745
   KEGG R04594

31. S-Adenosyl-L-methionine:uroporphyrin-III C-methyltransferase (rxn02056_c0), EC 4.99.1.4
   2 H+ + Siroheme ⇌ Sirohydrochlorin + Fe2+  (cytosol)
   Genes: ACIX9_RS10465
   KEGG R02864

32. Fe(II):oxygen oxidoreductase (rxn00056_c0), EC 1.16.3.1
   O2 + 4 H+ + 4 Fe2+ ⇌ 2 H2O + 4 fe3  (cytosol)
   Genes: ACIX9_RS06785
   KEGG R00078

33. Precorrin 8X 11,12-methylmutase (rxn03512_c0), EC 5.4.1.2, 5.4.99.61
   3 H+ + Precorrin 8 ⇌ Hydrogenobyrinate  (cytosol)
   Genes: ACIX9_RS21200
   KEGG R05177

34. ATP:cobinamide Cobeta-adenosyltransferase (rxn05029_c0), EC 2.5.1.17
   ATP + H+ + Cobinamide → Triphosphate + Adenosyl cobinamide  (cytosol)
   KEGG R07268

35. S-Adenosyl-L-methionine:uroporphyrin-III C-methyltransferase (rxn02774_c0), EC 1.3.1.76
   NAD + Precorrin 2 → NADH + 2 H+ + Sirohydrochlorin  (cytosol)
   KEGG R03947